One subsystem of AGORA2 Enterococcus faecalis 7430315 3, a genome-scale metabolic model of Enterococcus faecalis 7430315 3, version 2.01: 5 reactions and 5 genes.

1. Hydroxymethylglutaryl CoA synthase, EC 2.3.3.10
   CoA + H+ + Hydroxymethylglutaryl-CoA <=> Acetoacetyl-CoA + Acetyl-CoA + H2O  (cytosol)
   Genes: QA7_RS08330
   MetaNetX MNXR100660

2. Mevalonate Kinase (ATP) Cytosol
   ATP + (R)-mevalonate => (R)-5-phosphonatomevalonate(3-) + ADP + H+  (cytosol)
   Genes: QA7_RS14840
   MetaNetX MNXR3507

3. Phosphomevalonate Kinase, Cytosol
   (R)-5-phosphonatomevalonate(3-) + ATP => (R)-5-Diphosphomevalonate + ADP  (cytosol)
   Genes: QA7_RS14850
   MetaNetX MNXR69766

4. Diphosphomevalonate Decarboxylase, Cytosol
   (R)-5-Diphosphomevalonate + ATP => ADP + CO2 + Isopentenyl diphosphate + phosphate  (cytosol)
   Genes: QA7_RS14845
   MetaNetX MNXR68753

5. Isopentenyl-Diphosphate D-Isomerase, EC 5.3.3.2
   Isopentenyl diphosphate <=> Dimethylallyl diphosphate  (cytosol)
   Genes: QA7_RS14855
   Rhea 23287; KEGG R01123; MetaNetX MNXR100796

Subsystem: Squalene and cholesterol synthesis